# Novobiocin biosynthesis - Aeromonas veronii TH0426
KEGG pathway avo00401
Organism: Aeromonas veronii TH0426 (Prokaryotes > Bacteria > other Gammaproteobacteria > Aeromonas)
The steps and any description are KEGG's general ones. This genome's genes are matched to them by orthology.
Class: Metabolism > Biosynthesis of other secondary metabolites

[Reactions]
* L-Tyrosine <=> 3-(4-Hydroxyphenyl)pyruvate. L-Tyrosine + 2-Oxoglutarate <=> 3-(4-Hydroxyphenyl)pyruvate + L-Glutamate (R00734, EC 2.6.1.1, 2.6.1.57, 2.6.1.9). Catalysed by aspartate aminotransferase: AMS64_12375; histidinol-phosphate aminotransferase: AMS64_09100; aromatic-amino-acid transaminase: AMS64_20525.
* Prephenate => 3-(4-Hydroxyphenyl)pyruvate. Prephenate + NAD+ <=> 3-(4-Hydroxyphenyl)pyruvate + CO2 + NADH + H+ (R01728, EC 1.3.1.12). Catalysed by chorismate mutase / prephenate dehydrogenase: tyrA (AMS64_15285).
